Pentose and glucuronate interconversions in Enterococcus faecium E1039
Subsystem of AGORA2 Enterococcus faecium E1039, a genome-scale metabolic model of Enterococcus faecium E1039, version 2.01. It holds 19 reactions and 25 genes.

1. D-Arabinonate hydro-lyase
   D-Arabinonate <=> 2-Dehydro-3-deoxy-D-xylonate + H2O  (cytosol)
   Genes: WP_002319499.1

2. L-arabinitol:NADP oxidoreductase, EC 1.1.1.21
   L-arabinitol + NADP+ <=> L-arabinose + H+ + NADPH  (cytosol)
   Genes: EFME1039_RS12095

3. L-arabinose isomerase, EC 5.3.1.4
   L-arabinose <=> L-Ribulose  (cytosol)
   Genes: (EFME1039_RS06795 or araA [WP_002287282.1]) or (EFME1039_RS05055 or EFME1039_RS06870 or WP_002287262.1)

4. 2-deoxy-D-gluconate 3-dehydrogenase
   2-Deoxy-D-gluconate + NAD+ <=> 3-Dehydro-2-deoxy-D-gluconate + H+ + NADH  (cytosol)
   Genes: EFME1039_RS14080

5. GDP-L-galactose phosphorylase
   phosphate + GDP-L-galactose <=> D-galactopyranose 1-phosphate + GDP + H+  (cytosol)
   Genes: WP_002319402.1

6. D-Gluconate:NAD+ 5-oxidoreductase
   D-gluconate + NAD+ <=> 5-Dehydro-D-gluconate + H+ + NADH  (cytosol)
   Genes: WP_002319475.1

7. D-Galactono-1,4-lactone hydroxyacylhydrolase
   gamma-D-Galactonolactone + H2O <=> D-Galactonate + H+  (cytosol)
   Genes: pth [WP_002287401.1]

8. ATP:D-galacturonate 1-phosphotransferase
   ATP + D-Galacturonate <=> ADP + D-Galacturonate 1-phosphate  (cytosol)
   Genes: udk [WP_002289751.1]

9. Mannonate oxidoreductase, EC 1.1.1.57
   D-Mannonate + NAD+ <=> D-Fructuronate + H+ + NADH  (cytosol)
   Genes: EFME1039_RS04415

10. D-mannonate hydrolyase, EC 4.2.1.8
   D-Mannonate => 2-Dehydro-3-deoxy-D-gluconate + H2O  (cytosol)
   Genes: WP_002318370.1 or EFME1039_RS04410

11. 2-dehydro-3-deoxygluconokinase, EC 2.7.1.178, 2.7.1.45
   2-Dehydro-3-deoxy-D-gluconate + ATP => 2-Dehydro-3-deoxy-D-gluconate 6-phosphate + ADP + H+  (cytosol)
   Genes: EFME1039_RS12055

12. 2-deoxy-D-gluconate 3-dehydrogenase
   2-Dehydro-3-deoxy-D-gluconate + NAD+ <=> 2,5-Diketo-3-deoxy-D-gluconate + H+ + NADH  (cytosol)
   Genes: EFME1039_RS14080

13. L-ribulose-5-phosphate 3-epimerase, EC 5.1.3.22, 5.-.-.-
   L-Ribulose 5-phosphate <=> L-Xylulose 5-phosphate  (cytosol)
   Genes: 645663.4.1007_38.peg

14. L-ribulose-phosphate 4-epimerase, EC 5.1.3.4
   L-Ribulose 5-phosphate <=> D-xylulose 5-phosphate(2-)  (cytosol)
   Genes: EFME1039_RS09315 or EFME1039_RS06790 or E6A31_RS10670 [WP_002287284.1]

15. Rhamnulose-1-phosphate aldolase (xylulose-1-phosphate), EC 4.1.2.19
   L-Xylulose 1-phosphate => Dihydroxyacetone phosphate + glycolaldehyde  (cytosol)
   Genes: EFME1039_RS12875

16. UDP galactose:undecaprenyl-phosphate galactose phosphotransferase
   Undecaprenyl phosphate + UDP-D-galactose(2-) <=> alpha-D-Galactosyl-diphosphoundecaprenol + UMP  (cytosol)
   Genes: EFME1039_RS06520

17. UDP-L-arabinose 4-epimerase
   UDP-L-arabinose <=> UDP-alpha-D-xylose(2-)  (cytosol)
   Genes: E6A31_RS06845 [WP_002287767.1]

18. UDP-glucose 4,6-hydro-lyase (UDP-4-dehydro-6-deoxy-D-glucose-forming)
   UDPglucose <=> H2O + UDP-4-dehydro-6-deoxy-D-glucose  (cytosol)
   Genes: WP_002318370.1 or EFME1039_RS04410

19. xylose isomerase, EC 5.3.1.5
   aldehydo-D-xylose <=> D-xylulose  (cytosol)
   Genes: EFME1039_RS10655 or E6A31_RS08105 [WP_002288574.1]